A KEGG organism pathway
Organism: Zobellella denitrificans (Prokaryotes > Bacteria > other Gammaproteobacteria > Zobellella)
The steps and any description are KEGG's general ones. This genome's genes are matched to them by orthology.

[Reaction sequence 1]
1) Pyruvate => (S)-2-Acetolactate. (S)-2-Acetolactate + CO2 <=> 2 Pyruvate (R00226, EC 2.2.1.6). Catalysed by acetolactate synthase I/II/III large subunit: AN401_01630, AN401_14360, AN401_18880; acetolactate synthase I/III small subunit: ilvH (AN401_01635); acetolactate synthase II small subunit: AN401_18875.
2) (S)-2-Acetolactate <=> 3-Hydroxy-3-methyl-2-oxobutanoic acid (R05071, EC 1.1.1.86). Catalysed by ketol-acid reductoisomerase: AN401_17550.
3) 3-Hydroxy-3-methyl-2-oxobutanoic acid => (R)-2,3-Dihydroxy-3-methylbutanoate. (R)-2,3-Dihydroxy-3-methylbutanoate + NADP+ <=> 3-Hydroxy-3-methyl-2-oxobutanoic acid + NADPH + H+ (R04440, EC 1.1.1.86). Catalysed by ketol-acid reductoisomerase: AN401_17550.
* Alternative to steps 2-3: (S)-2-Acetolactate => (R)-2,3-Dihydroxy-3-methylbutanoate. (R)-2,3-Dihydroxy-3-methylbutanoate + NADP+ <=> (S)-2-Acetolactate + NADPH + H+ (R04439, EC 1.1.1.86). Catalysed by ketol-acid reductoisomerase: AN401_17550.
4) (R)-2,3-Dihydroxy-3-methylbutanoate => 3-Methyl-2-oxobutanoic acid. (R)-2,3-Dihydroxy-3-methylbutanoate <=> 3-Methyl-2-oxobutanoic acid + H2O (R04441, EC 4.2.1.9). Catalysed by dihydroxy-acid dehydratase: AN401_00025, AN401_18865.
5) 3-Methyl-2-oxobutanoic acid <=> L-Valine. L-Valine + 2-Oxoglutarate <=> 3-Methyl-2-oxobutanoic acid + L-Glutamate (R01214, EC 2.6.1.42). Catalysed by branched-chain amino acid aminotransferase: AN401_18870.
6) New starting compound: 2-Oxobutanoate => (S)-2-Aceto-2-hydroxybutanoate. Pyruvate + 2-Oxobutanoate <=> (S)-2-Aceto-2-hydroxybutanoate + CO2 (R08648, EC 2.2.1.6). Catalysed by acetolactate synthase I/II/III large subunit: AN401_01630, AN401_14360, AN401_18880; acetolactate synthase I/III small subunit: ilvH; acetolactate synthase II small subunit: AN401_18875.
7) (S)-2-Aceto-2-hydroxybutanoate <=> (R)-3-Hydroxy-3-methyl-2-oxopentanoate (R05069, EC 1.1.1.86). Catalysed by ketol-acid reductoisomerase: AN401_17550.
8) (R)-3-Hydroxy-3-methyl-2-oxopentanoate => (R)-2,3-Dihydroxy-3-methylpentanoate. (R)-2,3-Dihydroxy-3-methylpentanoate + NADP+ <=> (R)-3-Hydroxy-3-methyl-2-oxopentanoate + NADPH + H+ (R05068, EC 1.1.1.86). Catalysed by ketol-acid reductoisomerase: AN401_17550.
9) (R)-2,3-Dihydroxy-3-methylpentanoate => (S)-3-Methyl-2-oxopentanoic acid. (R)-2,3-Dihydroxy-3-methylpentanoate <=> (S)-3-Methyl-2-oxopentanoic acid + H2O (R05070, EC 4.2.1.9). Catalysed by dihydroxy-acid dehydratase: AN401_00025, AN401_18865.
10) (S)-3-Methyl-2-oxopentanoic acid <=> L-Isoleucine. L-Isoleucine + 2-Oxoglutarate <=> (S)-3-Methyl-2-oxopentanoic acid + L-Glutamate (R02199, EC 2.6.1.42). Catalysed by branched-chain amino acid aminotransferase: AN401_18870.

[Reaction sequence 2]
1) L-Aspartate => 4-Phospho-L-aspartate. ATP + L-Aspartate <=> ADP + 4-Phospho-L-aspartate (R00480, EC 2.7.2.4). Catalysed by aspartate kinase: AN401_08190, AN401_11225; bifunctional aspartokinase / homoserine dehydrogenase 1: thrA (AN401_05885); bifunctional aspartokinase / homoserine dehydrogenase 2: AN401_17920.
2) 4-Phospho-L-aspartate => L-Aspartate 4-semialdehyde. L-Aspartate 4-semialdehyde + Orthophosphate + NADP+ <=> 4-Phospho-L-aspartate + NADPH + H+ (R02291, EC 1.2.1.11). Catalysed by aspartate-semialdehyde dehydrogenase: AN401_13950.
3) L-Aspartate 4-semialdehyde => (2S,4S)-4-Hydroxy-2,3,4,5-tetrahydrodipicolinate. L-Aspartate 4-semialdehyde + Pyruvate <=> (2S,4S)-4-Hydroxy-2,3,4,5-tetrahydrodipicolinate + H2O (R10147, EC 4.3.3.7). Catalysed by 4-hydroxy-tetrahydrodipicolinate synthase: AN401_05290, AN401_07855, AN401_16045.
4) (2S,4S)-4-Hydroxy-2,3,4,5-tetrahydrodipicolinate => 2,3,4,5-Tetrahydrodipicolinate. 2,3,4,5-Tetrahydrodipicolinate + NAD+ + H2O <=> (2S,4S)-4-Hydroxy-2,3,4,5-tetrahydrodipicolinate + NADH + H+ (R04198, EC 1.17.1.8). Catalysed by 4-hydroxy-tetrahydrodipicolinate reductase: AN401_05185. Alternatively: 2,3,4,5-Tetrahydrodipicolinate + NADP+ + H2O <=> (2S,4S)-4-Hydroxy-2,3,4,5-tetrahydrodipicolinate + NADPH + H+ (R04199, EC 1.17.1.8). Catalysed by 4-hydroxy-tetrahydrodipicolinate reductase: AN401_05185.
5) 2,3,4,5-Tetrahydrodipicolinate => N-Succinyl-2-L-amino-6-oxoheptanedioate. Succinyl-CoA + 2,3,4,5-Tetrahydrodipicolinate + H2O <=> CoA + N-Succinyl-2-L-amino-6-oxoheptanedioate (R04365, EC 2.3.1.117). Catalysed by 2,3,4,5-tetrahydropyridine-2,6-dicarboxylate N-succinyltransferase: AN401_04715.
6) N-Succinyl-2-L-amino-6-oxoheptanedioate => N-Succinyl-LL-2,6-diaminoheptanedioate. N-Succinyl-LL-2,6-diaminoheptanedioate + 2-Oxoglutarate <=> N-Succinyl-2-L-amino-6-oxoheptanedioate + L-Glutamate (R04475, EC 2.6.1.17). Catalysed by acetylornithine/N-succinyldiaminopimelate aminotransferase: AN401_15025.
7) N-Succinyl-LL-2,6-diaminoheptanedioate => LL-2,6-Diaminoheptanedioate. N-Succinyl-LL-2,6-diaminoheptanedioate + H2O <=> Succinate + LL-2,6-Diaminoheptanedioate (R02734, EC 3.5.1.18). Catalysed by succinyl-diaminopimelate desuccinylase: AN401_05315.
8) LL-2,6-Diaminoheptanedioate <=> meso-2,6-Diaminoheptanedioate (R02735, EC 5.1.1.7). Catalysed by diaminopimelate epimerase: dapF (AN401_18810).
9) meso-2,6-Diaminoheptanedioate => L-Lysine. meso-2,6-Diaminoheptanedioate <=> L-Lysine + CO2 (R00451, EC 4.1.1.20). Catalysed by diaminopimelate decarboxylase: AN401_18815.

[Reaction sequence 3 (genes listed for only part of it)]
1) L-Aspartate => 4-Phospho-L-aspartate. Reaction R00480 (AN401_08190, AN401_11225, thrA, AN401_17920), as in step 1 of reaction sequence 2.
2) 4-Phospho-L-aspartate => L-Aspartate 4-semialdehyde. Reaction R02291 (AN401_13950), as in step 2 of reaction sequence 2.
3) L-Aspartate 4-semialdehyde => L-Homoserine. L-Homoserine + NAD+ <=> L-Aspartate 4-semialdehyde + NADH + H+ (R01773, EC 1.1.1.3). Catalysed by homoserine dehydrogenase: AN401_18000; bifunctional aspartokinase / homoserine dehydrogenase 1: thrA; bifunctional aspartokinase / homoserine dehydrogenase 2: AN401_17920. Alternatively: L-Homoserine + NADP+ <=> L-Aspartate 4-semialdehyde + NADPH + H+ (R01775, EC 1.1.1.3). Catalysed by homoserine dehydrogenase: AN401_18000; bifunctional aspartokinase / homoserine dehydrogenase 1: thrA; bifunctional aspartokinase / homoserine dehydrogenase 2: AN401_17920.
4) L-Homoserine => O-Succinyl-L-homoserine. Succinyl-CoA + L-Homoserine <=> CoA + O-Succinyl-L-homoserine (R01777, EC 2.3.1.46). Catalysed by homoserine O-succinyltransferase/O-acetyltransferase: AN401_16610.
5) O-Succinyl-L-homoserine => L-Cystathionine. O-Succinyl-L-homoserine + L-Cysteine <=> L-Cystathionine + Succinate (R03260, EC 2.5.1.48). Catalysed by cystathionine gamma-synthase: AN401_17925, AN401_18005.
6) From the product of step 3: L-Homoserine => O-Phospho-L-homoserine. ATP + L-Homoserine <=> ADP + O-Phospho-L-homoserine (R01771, EC 2.7.1.39). Catalysed by homoserine kinase: AN401_05890.
7) O-Phospho-L-homoserine => L-Cystathionine. Reaction R13363. No gene is listed for this step.
8) L-Cystathionine => L-Homocysteine. L-Cystathionine + H2O <=> L-Homocysteine + Ammonia + Pyruvate (R01286, EC 4.4.1.13). Catalysed by cysteine-S-conjugate beta-lyase: AN401_11445.
9) L-Homocysteine => L-Methionine. 5-Methyltetrahydrofolate + L-Homocysteine <=> Tetrahydrofolate + L-Methionine (R00946, EC 2.1.1.13). Catalysed by 5-methyltetrahydrofolate--homocysteine methyltransferase: AN401_16600. Alternatively: 5-Methyltetrahydropteroyltri-L-glutamate + L-Homocysteine <=> Tetrahydropteroyltri-L-glutamate + L-Methionine (R04405, EC 2.1.1.14). Catalysed by 5-methyltetrahydropteroyltriglutamate--homocysteine methyltransferase: AN401_01075, AN401_03105.

[Reaction sequence 4]
1) 5-Phospho-alpha-D-ribose 1-diphosphate => 1-(5-Phospho-D-ribosyl)-ATP. 1-(5-Phospho-D-ribosyl)-ATP + Diphosphate <=> ATP + 5-Phospho-alpha-D-ribose 1-diphosphate (R01071, EC 2.4.2.17). Catalysed by ATP phosphoribosyltransferase: hisG (AN401_09515).
2) 1-(5-Phospho-D-ribosyl)-ATP => Phosphoribosyl-AMP. 1-(5-Phospho-D-ribosyl)-ATP + H2O <=> Phosphoribosyl-AMP + Diphosphate (R04035, EC 3.6.1.31). Catalysed by phosphoribosyl-AMP cyclohydrolase / phosphoribosyl-ATP pyrophosphohydrolase: AN401_09550.
3) Phosphoribosyl-AMP => 5-(5-Phospho-D-ribosylaminoformimino)-1-(5-phosphoribosyl)-imidazole-4-carboxamide. Phosphoribosyl-AMP + H2O <=> 5-(5-Phospho-D-ribosylaminoformimino)-1-(5-phosphoribosyl)-imidazole-4-carboxamide (R04037, EC 3.5.4.19). Catalysed by phosphoribosyl-AMP cyclohydrolase / phosphoribosyl-ATP pyrophosphohydrolase: AN401_09550.
4) 5-(5-Phospho-D-ribosylaminoformimino)-1-(5-phosphoribosyl)-imidazole-4-carboxamide <=> N-(5'-Phospho-D-1'-ribulosylformimino)-5-amino-1-(5''-phospho-D-ribosyl)-4-imidazolecarboxamide (R04640, EC 5.3.1.16). Catalysed by phosphoribosylformimino-5-aminoimidazole carboxamide ribotide isomerase: AN401_09540.
5) N-(5'-Phospho-D-1'-ribulosylformimino)-5-amino-1-(5''-phospho-D-ribosyl)-4-imidazolecarboxamide => D-erythro-1-(Imidazol-4-yl)glycerol 3-phosphate. N-(5'-Phospho-D-1'-ribulosylformimino)-5-amino-1-(5''-phospho-D-ribosyl)-4-imidazolecarboxamide + L-Glutamine <=> D-erythro-1-(Imidazol-4-yl)glycerol 3-phosphate + 1-(5'-Phosphoribosyl)-5-amino-4-imidazolecarboxamide + L-Glutamate (R04558, EC 4.3.2.10). Catalysed by imidazole glycerol-phosphate synthase subunit HisF: AN401_09545; imidazole glycerol-phosphate synthase subunit HisH: AN401_09535.
6) D-erythro-1-(Imidazol-4-yl)glycerol 3-phosphate => 3-(Imidazol-4-yl)-2-oxopropyl phosphate. D-erythro-1-(Imidazol-4-yl)glycerol 3-phosphate <=> 3-(Imidazol-4-yl)-2-oxopropyl phosphate + H2O (R03457, EC 4.2.1.19). Catalysed by imidazoleglycerol-phosphate dehydratase / histidinol-phosphatase: AN401_09530.
7) 3-(Imidazol-4-yl)-2-oxopropyl phosphate => L-Histidinol phosphate. L-Histidinol phosphate + 2-Oxoglutarate <=> 3-(Imidazol-4-yl)-2-oxopropyl phosphate + L-Glutamate (R03243, EC 2.6.1.9). Catalysed by histidinol-phosphate aminotransferase: AN401_09525, AN401_11915.
8) L-Histidinol phosphate => L-Histidinol. L-Histidinol phosphate + H2O <=> L-Histidinol + Orthophosphate (R03013, EC 3.1.3.15). Catalysed by imidazoleglycerol-phosphate dehydratase / histidinol-phosphatase: AN401_09530; histidinol-phosphatase: AN401_05485.
9) L-Histidinol => L-Histidinal. L-Histidinol + NAD+ <=> L-Histidinal + NADH + H+ (R03012, EC 1.1.1.23). Catalysed by histidinol dehydrogenase: hisD (AN401_09520).
10) L-Histidinal => L-Histidine. L-Histidinal + H2O + NAD+ <=> L-Histidine + NADH + H+ (R01163, EC 1.1.1.23). Catalysed by histidinol dehydrogenase: hisD.

[Reaction sequence 5]
1) Phosphoenolpyruvate + D-Erythrose 4-phosphate => 2-Dehydro-3-deoxy-D-arabino-heptonate 7-phosphate. Phosphoenolpyruvate + D-Erythrose 4-phosphate + H2O <=> 2-Dehydro-3-deoxy-D-arabino-heptonate 7-phosphate + Orthophosphate (R01826, EC 2.5.1.54). Catalysed by 3-deoxy-7-phosphoheptulonate synthase: AN401_10660, AN401_13665, AN401_14295.
2) 2-Dehydro-3-deoxy-D-arabino-heptonate 7-phosphate => 3-Dehydroquinate. 2-Dehydro-3-deoxy-D-arabino-heptonate 7-phosphate <=> 3-Dehydroquinate + Orthophosphate (R03083, EC 4.2.3.4). Catalysed by 3-dehydroquinate synthase: AN401_15460.
3) 3-Dehydroquinate => 3-Dehydroshikimate. 3-Dehydroquinate <=> 3-Dehydroshikimate + H2O (R03084, EC 4.2.1.10). Catalysed by 3-dehydroquinate dehydratase II: AN401_04080.
4) 3-Dehydroshikimate => Shikimate. Shikimate + NADP+ <=> 3-Dehydroshikimate + NADPH + H+ (R02413, EC 1.1.1.25). Catalysed by shikimate dehydrogenase: aroE (AN401_16665).
5) Shikimate => Shikimate 3-phosphate. ATP + Shikimate <=> ADP + Shikimate 3-phosphate (R02412, EC 2.7.1.71). Catalysed by shikimate kinase: aroK (AN401_15465).
6) Shikimate 3-phosphate => 5-O-(1-Carboxyvinyl)-3-phosphoshikimate. Phosphoenolpyruvate + Shikimate 3-phosphate <=> Orthophosphate + 5-O-(1-Carboxyvinyl)-3-phosphoshikimate (R03460, EC 2.5.1.19). Catalysed by 3-phosphoshikimate 1-carboxyvinyltransferase: AN401_11910.
7) 5-O-(1-Carboxyvinyl)-3-phosphoshikimate => Chorismate. 5-O-(1-Carboxyvinyl)-3-phosphoshikimate <=> Chorismate + Orthophosphate (R01714, EC 4.2.3.5). Catalysed by chorismate synthase: AN401_07550.

[Reaction sequence 6]
1) Chorismate => Anthranilate. Chorismate + Ammonia <=> Anthranilate + Pyruvate + H2O (R00985, EC 4.1.3.27). Catalysed by anthranilate synthase component I: AN401_06030; anthranilate synthase/phosphoribosyltransferase: AN401_06025. Alternatively: Chorismate + L-Glutamine <=> Anthranilate + Pyruvate + L-Glutamate (R00986, EC 4.1.3.27). Catalysed by anthranilate synthase component I: AN401_06030; anthranilate synthase/phosphoribosyltransferase: AN401_06025.
2) Anthranilate => N-(5-Phospho-D-ribosyl)anthranilate. N-(5-Phospho-D-ribosyl)anthranilate + Diphosphate <=> Anthranilate + 5-Phospho-alpha-D-ribose 1-diphosphate (R01073, EC 2.4.2.18). Catalysed by anthranilate synthase/phosphoribosyltransferase: AN401_06025.
3) N-(5-Phospho-D-ribosyl)anthranilate <=> 1-(2-Carboxyphenylamino)-1-deoxy-D-ribulose 5-phosphate (R03509, EC 5.3.1.24). Catalysed by indole-3-glycerol phosphate synthase / phosphoribosylanthranilate isomerase: AN401_06020.
4) 1-(2-Carboxyphenylamino)-1-deoxy-D-ribulose 5-phosphate => Indoleglycerol phosphate. 1-(2-Carboxyphenylamino)-1-deoxy-D-ribulose 5-phosphate <=> Indoleglycerol phosphate + CO2 + H2O (R03508, EC 4.1.1.48). Catalysed by indole-3-glycerol phosphate synthase / phosphoribosylanthranilate isomerase: AN401_06020.
5) Indoleglycerol phosphate => L-Tryptophan. L-Serine + Indoleglycerol phosphate <=> L-Tryptophan + D-Glyceraldehyde 3-phosphate + H2O (R02722, EC 4.2.1.20). Catalysed by tryptophan synthase alpha chain: AN401_06010; tryptophan synthase beta chain: AN401_06015.

[Reaction sequence 7]
1) Glycerone phosphate <=> D-Glyceraldehyde 3-phosphate. D-Glyceraldehyde 3-phosphate <=> Glycerone phosphate (R01015, EC 5.3.1.1). Catalysed by triosephosphate isomerase (TIM): AN401_09710.
2) D-Glyceraldehyde 3-phosphate <=> 3-Phospho-D-glyceroyl phosphate. D-Glyceraldehyde 3-phosphate + Orthophosphate + NAD+ <=> 3-Phospho-D-glyceroyl phosphate + NADH + H+ (R01061, EC 1.2.1.12). Catalysed by glyceraldehyde 3-phosphate dehydrogenase (phosphorylating): AN401_05065, AN401_05075.
3) 3-Phospho-D-glyceroyl phosphate <=> 3-Phospho-D-glycerate. ATP + 3-Phospho-D-glycerate <=> ADP + 3-Phospho-D-glyceroyl phosphate (R01512, EC 2.7.2.3). Catalysed by phosphoglycerate kinase: AN401_06355.
4) 3-Phospho-D-glycerate <=> 2-Phospho-D-glycerate. 2-Phospho-D-glycerate <=> 3-Phospho-D-glycerate (R01518, EC 5.4.2.12). Catalysed by 2,3-bisphosphoglycerate-independent phosphoglycerate mutase: AN401_18255.
5) 2-Phospho-D-glycerate <=> Phosphoenolpyruvate. 2-Phospho-D-glycerate <=> Phosphoenolpyruvate + H2O (R00658, EC 4.2.1.11). Catalysed by enolase 1/2/3: eno (AN401_15705).
6) Phosphoenolpyruvate => Pyruvate. ATP + Pyruvate <=> ADP + Phosphoenolpyruvate (R00200, EC 2.7.1.40). Catalysed by pyruvate kinase: AN401_10145.

[Reaction sequence 8]
1) L-Glutamate => N-Acetyl-L-glutamate. Acetyl-CoA + L-Glutamate <=> CoA + N-Acetyl-L-glutamate (R00259, EC 2.3.1.1). Catalysed by argininosuccinate lyase / amino-acid N-acetyltransferase: AN401_17825; amino-acid N-acetyltransferase: AN401_11220.
2) N-Acetyl-L-glutamate => N-Acetyl-L-glutamate 5-phosphate. ATP + N-Acetyl-L-glutamate <=> ADP + N-Acetyl-L-glutamate 5-phosphate (R02649, EC 2.7.2.8). Catalysed by acetylglutamate kinase: AN401_17840.
3) N-Acetyl-L-glutamate 5-phosphate => N-Acetyl-L-glutamate 5-semialdehyde. N-Acetyl-L-glutamate 5-semialdehyde + Orthophosphate + NADP+ <=> N-Acetyl-L-glutamate 5-phosphate + NADPH + H+ (R03443, EC 1.2.1.38). Catalysed by N-acetyl-gamma-glutamyl-phosphate reductase: AN401_17845.
4) N-Acetyl-L-glutamate 5-semialdehyde => N-Acetylornithine. N-Acetylornithine + 2-Oxoglutarate <=> N-Acetyl-L-glutamate 5-semialdehyde + L-Glutamate (R02283, EC 2.6.1.11). Catalysed by acetylornithine/N-succinyldiaminopimelate aminotransferase: AN401_15025.
5) N-Acetylornithine => L-Ornithine. N-Acetylornithine + H2O <=> Acetate + L-Ornithine (R00669, EC 3.5.1.16). Catalysed by acetylornithine deacetylase: AN401_17850.

[Reaction sequence 9]
1) D-Fructose 6-phosphate + D-Glyceraldehyde 3-phosphate <=> D-Erythrose 4-phosphate + D-Xylulose 5-phosphate (R01067, EC 2.2.1.1). Catalysed by transketolase: AN401_05245, AN401_08025, AN401_08065, AN401_08070.
2) D-Erythrose 4-phosphate + D-Fructose 6-phosphate <=> Sedoheptulose 7-phosphate + D-Glyceraldehyde 3-phosphate. Sedoheptulose 7-phosphate + D-Glyceraldehyde 3-phosphate <=> D-Erythrose 4-phosphate + D-Fructose 6-phosphate (R08575, EC 2.2.1.2). Catalysed by transaldolase: AN401_05915, AN401_08020.
3) Sedoheptulose 7-phosphate + D-Glyceraldehyde 3-phosphate <=> D-Ribose 5-phosphate + D-Xylulose 5-phosphate (R01641, EC 2.2.1.1). Catalysed by transketolase: AN401_05245, AN401_08025, AN401_08065, AN401_08070.
4) D-Xylulose 5-phosphate <=> D-Ribulose 5-phosphate. D-Ribulose 5-phosphate <=> D-Xylulose 5-phosphate (R01529, EC 5.1.3.1). Catalysed by ribulose-phosphate 3-epimerase: AN401_15445.
5) D-Ribulose 5-phosphate <=> D-Ribose 5-phosphate. D-Ribose 5-phosphate <=> D-Ribulose 5-phosphate (R01056, EC 5.3.1.6). Catalysed by ribose 5-phosphate isomerase A: AN401_06500; ribose 5-phosphate isomerase B: AN401_08050.

[Reaction sequence 10]
1) Oxaloacetate + Acetyl-CoA => Citrate. Citrate + CoA <=> Acetyl-CoA + H2O + Oxaloacetate (R00351, EC 2.3.3.1, 2.3.3.5). Catalysed by citrate synthase: gltA (AN401_12160); 2-methylcitrate synthase: AN401_05690.
2) Citrate => Isocitrate. Citrate <=> cis-Aconitate + H2O (R01325, EC 4.2.1.3). Catalysed by aconitate hydratase 2 / 2-methylisocitrate dehydratase: AN401_14075, AN401_15900; aconitate hydratase A / 2-methylisocitrate dehydratase: AN401_06475, AN401_07800. Then: Isocitrate <=> cis-Aconitate + H2O (R01900, EC 4.2.1.3). Catalysed by aconitate hydratase 2 / 2-methylisocitrate dehydratase: AN401_14075, AN401_15900; aconitate hydratase A / 2-methylisocitrate dehydratase: AN401_06475, AN401_07800. Alternatively: Citrate <=> Isocitrate (R01324, EC 4.2.1.3). Catalysed by aconitate hydratase 2 / 2-methylisocitrate dehydratase: AN401_14075, AN401_15900; aconitate hydratase A / 2-methylisocitrate dehydratase: AN401_06475, AN401_07800.
3) Isocitrate => 2-Oxoglutarate. Isocitrate + NADP+ <=> Oxalosuccinate + NADPH + H+ (R01899, EC 1.1.1.42). Catalysed by isocitrate dehydrogenase: AN401_12880, AN401_17080. Then: Oxalosuccinate <=> 2-Oxoglutarate + CO2 (R00268, EC 1.1.1.42). Catalysed by isocitrate dehydrogenase: AN401_12880, AN401_17080. Alternatively: Isocitrate + NADP+ <=> 2-Oxoglutarate + CO2 + NADPH + H+ (R00267, EC 1.1.1.42). Catalysed by isocitrate dehydrogenase: AN401_12880, AN401_17080. Alternatively: Isocitrate + NAD+ <=> 2-Oxoglutarate + CO2 + NADH + H+ (R00709, EC 1.1.1.41). Catalysed by isocitrate dehydrogenase (NAD+): AN401_14115.

[Reaction sequence 11]
1) 3-Phospho-D-glycerate <=> 3-Phosphonooxypyruvate. 3-Phospho-D-glycerate + NAD+ <=> 3-Phosphonooxypyruvate + NADH + H+ (R01513, EC 1.1.1.95). Catalysed by D-3-phosphoglycerate dehydrogenase / 2-oxoglutarate reductase: AN401_06460, AN401_08540.
2) 3-Phosphonooxypyruvate <=> O-Phospho-L-serine. O-Phospho-L-serine + 2-Oxoglutarate <=> 3-Phosphonooxypyruvate + L-Glutamate (R04173, EC 2.6.1.52). Catalysed by phosphoserine aminotransferase: AN401_11920.
3) O-Phospho-L-serine => L-Serine. O-Phospho-L-serine + H2O <=> L-Serine + Orthophosphate (R00582, EC 3.1.3.3). Catalysed by phosphoserine phosphatase: AN401_03250.

[Reaction sequence 12]
1) Chorismate <=> Prephenate (R01715, EC 5.4.99.5). Catalysed by chorismate mutase / prephenate dehydratase: AN401_14285; chorismate mutase / prephenate dehydrogenase: tyrA (AN401_14290).
2) Prephenate => Phenylpyruvate. Prephenate <=> Phenylpyruvate + H2O + CO2 (R01373, EC 4.2.1.51). Catalysed by chorismate mutase / prephenate dehydratase: AN401_14285.
3) Phenylpyruvate => L-Phenylalanine. L-Phenylalanine + 2-Oxoglutarate <=> Phenylpyruvate + L-Glutamate (R00694, EC 2.6.1.57, 2.6.1.9). Catalysed by histidinol-phosphate aminotransferase: AN401_09525, AN401_11915; aromatic-amino-acid transaminase: AN401_09565.

[Reaction sequence 13]
1) Chorismate => Prephenate. Reaction R01715 (AN401_14285, tyrA), as in step 1 of reaction sequence 12.
2) Prephenate => 3-(4-Hydroxyphenyl)pyruvate. Prephenate + NAD+ <=> 3-(4-Hydroxyphenyl)pyruvate + CO2 + NADH + H+ (R01728, EC 1.3.1.12). Catalysed by chorismate mutase / prephenate dehydrogenase: tyrA.
3) 3-(4-Hydroxyphenyl)pyruvate => L-Tyrosine. L-Tyrosine + 2-Oxoglutarate <=> 3-(4-Hydroxyphenyl)pyruvate + L-Glutamate (R00734, EC 2.6.1.57, 2.6.1.9). Catalysed by histidinol-phosphate aminotransferase: AN401_09525, AN401_11915; aromatic-amino-acid transaminase: AN401_09565.

[Reaction sequence 14]
1) L-Glutamate => L-Glutamyl 5-phosphate. ATP + L-Glutamate <=> ADP + L-Glutamyl 5-phosphate (R00239, EC 2.7.2.11). Catalysed by glutamate 5-kinase: AN401_13715.
2) L-Glutamyl 5-phosphate => L-Glutamate 5-semialdehyde. L-Glutamate 5-semialdehyde + Orthophosphate + NADP+ <=> L-Glutamyl 5-phosphate + NADPH + H+ (R03313, EC 1.2.1.41). Catalysed by glutamate-5-semialdehyde dehydrogenase: AN401_13710.
3) L-Glutamate 5-semialdehyde => (S)-1-Pyrroline-5-carboxylate. L-Glutamate 5-semialdehyde <=> (S)-1-Pyrroline-5-carboxylate + H2O (R03314). Non-enzymatic.
4) (S)-1-Pyrroline-5-carboxylate => L-Proline. L-Proline + NADP+ <=> (S)-1-Pyrroline-5-carboxylate + NADPH + H+ (R01251, EC 1.5.1.2). Catalysed by pyrroline-5-carboxylate reductase: AN401_02205.

[Reaction sequence 15]
1) Carbamoyl phosphate + L-Ornithine => L-Citrulline. Carbamoyl phosphate + L-Ornithine <=> Orthophosphate + L-Citrulline (R01398, EC 2.1.3.3). Catalysed by ornithine carbamoyltransferase: AN401_17835.
2) L-Citrulline + L-Aspartate => N-(L-Arginino)succinate. ATP + L-Citrulline + L-Aspartate <=> AMP + Diphosphate + N-(L-Arginino)succinate (R01954, EC 6.3.4.5). Catalysed by argininosuccinate synthase: AN401_17830.
3) N-(L-Arginino)succinate => L-Arginine + Fumarate. N-(L-Arginino)succinate <=> Fumarate + L-Arginine (R01086, EC 4.3.2.1). Catalysed by argininosuccinate lyase / amino-acid N-acetyltransferase: AN401_17825.

[Reaction sequence 16]
1) L-Serine => O-Acetyl-L-serine. L-Serine + Acetyl-CoA <=> O-Acetyl-L-serine + CoA (R00586, EC 2.3.1.30). Catalysed by serine O-acetyltransferase: cysE (AN401_00920).
2) O-Acetyl-L-serine + Hydrogen sulfide => L-Cysteine. O-Acetyl-L-serine + Hydrogen sulfide <=> L-Cysteine + Acetate (R00897, EC 2.5.1.47). Catalysed by cysteine synthase: AN401_03790.

[Reaction sequence 17 (genes listed for only part of it)]
1) Pyruvate => (R)-2-Methylmalate. Reaction R07399. No gene is listed for this step.
2) (R)-2-Methylmalate => 2-Methylmaleate. (R)-2-Methylmalate <=> 2-Methylmaleate + H2O (R03896, EC 4.2.1.35). Catalysed by 3-isopropylmalate/(R)-2-methylmalate dehydratase large subunit: AN401_01615; 3-isopropylmalate/(R)-2-methylmalate dehydratase small subunit: leuD (AN401_01610).
3) 2-Methylmaleate => D-erythro-3-Methylmalate. 2-Methylmaleate + H2O <=> D-erythro-3-Methylmalate (R03898, EC 4.2.1.35). Catalysed by 3-isopropylmalate/(R)-2-methylmalate dehydratase large subunit: AN401_01615; 3-isopropylmalate/(R)-2-methylmalate dehydratase small subunit: leuD.
4) D-erythro-3-Methylmalate => 2-Oxobutanoate. 2-Oxobutanoate + CO2 + NADH + H+ <=> D-erythro-3-Methylmalate + NAD+ (R00994, EC 1.1.1.85). Catalysed by 3-isopropylmalate dehydrogenase: AN401_01620, AN401_07780.

[Reaction sequence 18 (genes listed for only part of it)]
1) L-Methionine => S-Adenosyl-L-methionine. Orthophosphate + Diphosphate + S-Adenosyl-L-methionine <=> ATP + L-Methionine + H2O (R00177, EC 2.5.1.6). Catalysed by S-adenosylmethionine synthetase: AN401_05240.
2) S-Adenosyl-L-methionine => S-Adenosyl-L-homocysteine. Reaction R10404. No gene is listed for this step.
3) S-Adenosyl-L-homocysteine => S-Ribosyl-L-homocysteine. S-Adenosyl-L-homocysteine + H2O <=> S-Ribosyl-L-homocysteine + Adenine (R00194, EC 3.2.2.9). Catalysed by adenosylhomocysteine nucleosidase: AN401_01475.
4) S-Ribosyl-L-homocysteine => L-Homocysteine. S-Ribosyl-L-homocysteine <=> (S)-4,5-Dihydroxypentane-2,3-dione + L-Homocysteine (R01291, EC 4.4.1.21). Catalysed by S-ribosylhomocysteine lyase: AN401_02795.
5) L-Homocysteine => L-Cystathionine. Reaction R10305. No gene is listed for this step.
6) L-Cystathionine => L-Cysteine. Reaction R01001. No gene is listed for this step.

[Reaction sequence 19 (genes listed for only part of it)]
1) D-Ribulose 5-phosphate + Formaldehyde <=> D-arabino-Hex-3-ulose 6-phosphate. Reaction R05338. No gene is listed for this step.
2) D-arabino-Hex-3-ulose 6-phosphate <=> D-Fructose 6-phosphate. Reaction R05339. No gene is listed for this step.
3) D-Fructose 6-phosphate <=> D-Fructose 1,6-bisphosphate. ATP + D-Fructose 6-phosphate <=> ADP + D-Fructose 1,6-bisphosphate (R00756, EC 2.7.1.11). Catalysed by 6-phosphofructokinase 1: AN401_09715.
4) D-Fructose 1,6-bisphosphate <=> D-Glyceraldehyde 3-phosphate. D-Fructose 1,6-bisphosphate <=> Glycerone phosphate + D-Glyceraldehyde 3-phosphate (R01068, EC 4.1.2.13). Catalysed by fructose-bisphosphate aldolase, class II: AN401_06360.

[Further reactions]
* N-Acetyl-L-citrulline => L-Citrulline. N-Acetyl-L-citrulline + H2O <=> Acetate + L-Citrulline (R09107, EC 3.5.1.16). Catalysed by acetylornithine deacetylase: AN401_17850.
* L-Threonine => 2-Oxobutanoate. L-Threonine <=> 2-Oxobutanoate + Ammonia (R00996, EC 4.3.1.19). Catalysed by threonine dehydratase: eutB (AN401_02295), AN401_18860.
* O-Phospho-L-homoserine => L-Threonine. O-Phospho-L-homoserine + H2O <=> L-Threonine + Orthophosphate (R01466, EC 4.2.3.1). Catalysed by threonine synthase: AN401_05895.
* Prephenate => L-Arogenate. Oxaloacetate + L-Arogenate <=> L-Aspartate + Prephenate (R01731, EC 2.6.1.57). Catalysed by aromatic-amino-acid transaminase: AN401_09565.
* L-Arogenate => L-Phenylalanine. L-Arogenate <=> L-Phenylalanine + H2O + CO2 (R00691, EC 4.2.1.51). Catalysed by chorismate mutase / prephenate dehydratase: AN401_14285.
* D-Ribose 5-phosphate => 5-Phospho-alpha-D-ribose 1-diphosphate. ATP + D-Ribose 5-phosphate <=> AMP + 5-Phospho-alpha-D-ribose 1-diphosphate (R01049, EC 2.7.6.1). Catalysed by ribose-phosphate pyrophosphokinase: AN401_13510, AN401_18095.
* L-Aspartate 4-semialdehyde => L-2,4-Diaminobutanoate. L-Glutamate + L-Aspartate 4-semialdehyde <=> 2-Oxoglutarate + L-2,4-Diaminobutanoate (R06977, EC 2.6.1.76). Catalysed by diaminobutyrate-2-oxoglutarate transaminase: AN401_08180.
* 3-Methyl-2-oxobutanoic acid => alpha-Isopropylmalate. alpha-Isopropylmalate + CoA <=> Acetyl-CoA + 3-Methyl-2-oxobutanoic acid + H2O (R01213, EC 2.3.3.13). Catalysed by 2-isopropylmalate synthase: AN401_01625.
* alpha-Isopropylmalate => (2R,3S)-3-Isopropylmalate. (2R,3S)-3-Isopropylmalate <=> alpha-Isopropylmalate (R10170, EC 4.2.1.33). Catalysed by 3-isopropylmalate/(R)-2-methylmalate dehydratase large subunit: AN401_01615; 3-isopropylmalate/(R)-2-methylmalate dehydratase small subunit: leuD.
* (2R,3S)-3-Isopropylmalate => 4-Methyl-2-oxopentanoate. (2R,3S)-3-Isopropylmalate + NAD+ <=> 4-Methyl-2-oxopentanoate + CO2 + NADH + H+ (R10052, EC 1.1.1.85). Catalysed by 3-isopropylmalate dehydrogenase: AN401_01620, AN401_07780.
* L-Aspartate => L-Asparagine. ATP + L-Aspartate + Ammonia <=> AMP + Diphosphate + L-Asparagine (R00483, EC 6.3.1.1). Catalysed by aspartate--ammonia ligase: AN401_01135.
* L-Aspartate => L-Asparagine. ATP + L-Aspartate + L-Glutamine + H2O <=> AMP + Diphosphate + L-Asparagine + L-Glutamate (R00578, EC 6.3.5.4). Catalysed by asparagine synthase (glutamine-hydrolysing): asnB (AN401_08500).
* L-Glutamate => L-Glutamine. ATP + L-Glutamate + Ammonia <=> ADP + Orthophosphate + L-Glutamine (R00253, EC 6.3.1.2). Catalysed by glutamine synthetase: AN401_11285, AN401_11290, AN401_16815, glnA (AN401_18595).
* L-Glutamine => L-Glutamate. 2 L-Glutamate + NADP+ <=> L-Glutamine + 2-Oxoglutarate + NADPH + H+ (R00114, EC 1.4.1.13). Catalysed by glutamate synthase (NADPH) large chain: gltB (AN401_01485); glutamate synthase (NADPH) small chain: AN401_01480.
* L-Threonine <=> Glycine. L-Threonine <=> Glycine + Acetaldehyde (R00751, EC 4.1.2.48). Catalysed by threonine aldolase: AN401_02350.
* Glycine <=> L-Serine. 5,10-Methylenetetrahydrofolate + Glycine + H2O <=> Tetrahydrofolate + L-Serine (R00945, EC 2.1.2.1). Catalysed by glycine hydroxymethyltransferase: glyA (AN401_04140), glyA (AN401_10780).
* L-Serine => Pyruvate. L-Serine <=> Pyruvate + Ammonia (R00220, EC 4.3.1.17, 4.3.1.19). Catalysed by L-serine dehydratase: AN401_08800; threonine dehydratase: eutB, AN401_18860.
* L-Ornithine => L-Proline. L-Ornithine <=> L-Proline + Ammonia (R00671, EC 4.3.1.12). Catalysed by ornithine cyclodeaminase: AN401_05650.
* 2-Oxoglutarate <=> L-Glutamate. L-Alanine + 2-Oxoglutarate <=> Pyruvate + L-Glutamate (R00258, EC 2.6.1.2). Catalysed by alanine-synthesizing transaminase: AN401_13030.
* (S)-1-Pyrroline-5-carboxylate => L-Proline. L-Proline + NAD+ <=> (S)-1-Pyrroline-5-carboxylate + NADH + H+ (R01248, EC 1.5.1.2). Catalysed by pyrroline-5-carboxylate reductase: AN401_02205.
* O-Phospho-L-serine => L-Cysteine. O-Phospho-L-serine + Hydrogen sulfide <=> L-Cysteine + Orthophosphate (R07274, EC 2.5.1.47). Catalysed by cysteine synthase: AN401_03790.
* L-Phenylalanine => L-Tyrosine. Tetrahydrobiopterin + L-Phenylalanine + Oxygen <=> Dihydrobiopterin + L-Tyrosine + H2O (R01795, EC 1.14.16.1). Catalysed by phenylalanine-4-hydroxylase: phhA (AN401_15125).
* O-Acetyl-L-serine => S-Sulfo-L-cysteine. O-Acetyl-L-serine + Thiosulfate <=> S-Sulfo-L-cysteine + Acetate (R03132, EC 2.5.1.144). Catalysed by S-sulfo-L-cysteine synthase (O-acetyl-L-serine-dependent): AN401_00150.
* L-Histidinol => L-Histidine. L-Histidinol + 2 NAD+ + H2O <=> L-Histidine + 2 NADH + 2 H+ (R01158, EC 1.1.1.23). Catalysed by histidinol dehydrogenase: hisD.
* L-Leucine <=> 4-Methyl-2-oxopentanoate. L-Leucine + 2-Oxoglutarate <=> 4-Methyl-2-oxopentanoate + L-Glutamate (R01090, EC 2.6.1.42). Catalysed by branched-chain amino acid aminotransferase: AN401_18870.

Name of this pathway: Biosynthesis of amino acids - Zobellella denitrificans
KEGG pathway zdf01230
Class: Pathway map

[Modules complete in this genome]
* Valine/isoleucine biosynthesis, pyruvate => valine / 2-oxobutanoate => isoleucine (M00019)
* Serine biosynthesis, glycerate-3P => serine (M00020)
* Cysteine biosynthesis, serine => cysteine (M00021)
* Shikimate pathway, phosphoenolpyruvate + erythrose-4P => chorismate (M00022)
* Tryptophan biosynthesis, chorismate => tryptophan (M00023)
* Phenylalanine biosynthesis, chorismate => phenylpyruvate => phenylalanine (M00024)
* Tyrosine biosynthesis, chorismate => HPP => tyrosine (M00025)
* Histidine biosynthesis, PRPP => histidine (M00026)
* Ornithine biosynthesis, glutamate => ornithine (M00028)
* Ectoine biosynthesis, aspartate => ectoine (M00033)
* Citrate cycle, first carbon oxidation, oxaloacetate => 2-oxoglutarate (M00010)
* Glycolysis, core module involving three-carbon compounds (M00002)
* PRPP biosynthesis, ribose-5P => PRPP (M00005)
* Pentose phosphate pathway, non-oxidative phase, fructose-6P => ribose-5P (M00007)
* Proline biosynthesis, glutamate => proline (M00015)
* Lysine biosynthesis, succinyl-DAP pathway, aspartate => lysine (M00016)
* Methionine biosynthesis, aspartate => homoserine => methionine (M00017)
* Threonine biosynthesis, aspartate => homoserine => threonine (M00018)
* Isoleucine biosynthesis, threonine => 2-oxobutanoate => isoleucine (M00570)
* Leucine biosynthesis, 2-oxoisovalerate => 2-oxoisocaproate (M00432)
* Arginine biosynthesis, ornithine => arginine (M00844)
